Reactions with no subsystem in Ornithinibacillus contaminans
Subsystem of 694055.4 (emmamglass/ProbioticsAndWomensHealth), a genome-scale metabolic model of Ornithinibacillus contaminans. It holds 106 reactions and 163 genes.
Gene identifiers with a prefix, such as dex:HWD60_17585, appear to be sequence matches in KEGG and can belong to other species.

1. Cytochrome C Oxidase (rxn33884_c), EC 1.7.2.1, 1.9.3.1
   O2 + 4 H+ + 4 Cytochrome c2+ <=> 2 H2O + 4 Cytochrome c3+  (cytosol)
   Genes: dex:HWD60_17585 or vpn:A21D_03768 or vpn:A21D_03769 or hhy:Halhy_4875 or lao:AOX59_01315 or vil:CFK37_02255

2. acetyl-CoA:phosphinothricin N-acetyltransferase (rxn15875_c), EC 2.3.1.183
   L-2-Amino-4-(hydroxymethylphosphinyl)butanoate + Acetyl-CoA <=> N-Acetylphinothricin + CoA + H+  (cytosol)
   Genes: sxi:SXIM_43020 or saly:E8E00_06170

3. N-Acetylmuramoyl-Ala amidohydrolase (rxn02875_c), EC 3.5.1.28
   N-Acetylmuramoyl-Ala + H2O <=> N-Acetyl-D-muramoate + L-Alanine  (cytosol)
   Genes: grc:GI584_19970 or hmn:HM131_08600 or bon:A361_21500 or vne:CFK40_13500 or psyh:D0S48_12510 or vhl:BME96_14190 or cfm:BJL90_03590 or ocb:CV093_02680 or vas:GT360_13010 or bcq:BCQ_2919 or aun:AWM73_00700 or bhk:B4U37_17825 or cth:Cthe_0605 or vil:CFK37_13530 or roc:HF520_02550 or bcy:Bcer98_3768 or vil:CFK37_02590 or bon:A361_19580 or ocn:CUC15_00990 or gtn:GTNG_0869 or vir:X953_18770 or mgk:FSB76_23135 or vir:X953_17945 or ocb:CV093_18635

4. Protein biosynthesis (protein_rxn)
   0.5 L-Alanine + 0.25 L-Arginine + 0.5 L-Asparagine + 0.5 L-Aspartate + 0.05 L-Cysteine + 0.25 L-Glutamine + 0.5 L-Glutamate + 0.5 Glycine + 0.05 L-Histidine + 0.5 L-Isoleucine + 0.5 L-Leucine + 0.5 L-Lysine + 0.25 L-Methionine + 0.5 L-Phenylalanine + 0.25 L-Proline + 0.5 L-Serine + 0.5 L-Threonine + 0.05 L-Tryptophan + 0.25 L-Tyrosine + 0.5 L-Valine + H2O + 20 ATP => Protein biosynthesis + 20 ADP + 20 Phosphate  (cytosol)

5. Biomass Reaction (biomass_GmPos)
   0.4 Protein biosynthesis + 0.15 RNA transcription + 0.05 DNA replication + 0.05 Lipid + 0.2 Cell Wall polymer + 0.2 Cofactor Pool + 20 H2O + 20 ATP => Biomass + 20 ADP + 20 Phosphate  (cytosol)

6. Purine-Nucleoside:Phosphate Ribosyltransferase (rxn01684_c), EC 2.4.2.1
   Purine + Ribose 1-phosphate => Nebularine + Phosphate  (cytosol)
   Genes: vir:X953_13370 or ocn:CUC15_10900

7. O3-Acetyl-L-serine acetate-lyase (adding hydrogen sulfide) (rxn33241_c), EC 2.5.1.47, 2.5.1.49
   H2S2O3 + O-Acetyl-L-serine + trdrd <=> Acetate + Sulfite + L-Cysteine + trdox + H+  (cytosol)
   Genes: vne:CFK40_20085 or vhl:BME96_00470 or acel:acsn021_34500 or toc:Toce_0711 or csr:Cspa_c17650 or bph:Bphy_7479

8. Hydrogen Sulfide Nadp Oxidoreductase (rxn31408_c)
   3 H2O + NADP + H2S <=> NADPH + 5 H+ + Sulfite  (cytosol)

9. GDP-mannose:D-Glc-beta-(1->4)-Glc-alpha-1-diphospho-ditrans,octacis-undecaprenol 3-alpha-mannosyltransferase (rxn16581_c), EC 2.4.1.252
   D-Glc-beta-(1->4)-Glc-alpha-1-diphospho-ditrans,octacis-undecaprenol + GDP-mannose <=> GDP + D-Man-alpha-(1->3)-D-Glc-beta-(1->4)-D-Glc-alpha-1-diphospho-ditrans,octacis-undecaprenol  (cytosol)
   Genes: fes:HER31_17020

10. Pled (rxn26310_c), EC 2.7.7.65
   2 GTP <=> cdiGMP + 2 PPi + 2 H+  (cytosol)
   Genes: bif:N288_19860 or sesp:BN6_44170 or tli:Tlie_1854 or din:Selin_0942 or mzi:HWN40_09105 or eaa:I862_02625 or wsu:WS0344 or afw:Anae109_2257 or tbe:Trebr_0771 or mhor:MSHOH_2111 or mmh:Mmah_1021 or kst:KSMBR1_1896 or hdn:Hden_0626 or bon:A361_26470 or caby:Cabys_1654 or tjr:TherJR_1765 or nja:NSJP_1435

11. Phosphodiesterase (Misleading) (rxn26073_c), EC 3.1.4.52
   H2O + cdiGMP <=> 5'-Phosphoguanylyl(3'->5')guanosine + H+  (cytosol)
   Genes: setc:CFSAN001921_24510 or mad:HP15_p187g91 or scot:HBA18_16695 or jeu:BJP62_14205 or salh:HMF8227_02526 or sks:FCN78_13890

12. [enzyme]-S-sulfanylcysteine:tRNA-uridine sulfurtransferase(ATP-hydrolysing) (rxn14132_c), EC 2.8.1.4
   tRNA uridine + C15812 + ATP <=> tRNA containing s2U + C15811 + PPi + AMP  (cytosol)
   Genes: ocn:CUC15_11760

13. Histidinol dehydrogenase (rxn28381_c), EC 1.1.1.23
   H2O + 2 NAD + L-Histidinol <=> 2 NADH + 3 H+ + L-Histidine  (cytosol)
   Genes: bcv:Bcav_2396

14. 3'(2'),5'-BISPHOSPHATE-NUCLEOTIDASE-RXN (rxn32810_c), EC 3.1.3.7
   H2O + Adenosine 3-5-bisphosphate => Phosphate + AMP  (cytosol)
   Genes: dal:Dalk_2742 or kst:KSMBR1_2007 or mbas:ALGA_2624 or pola:BXQ17_04400 or vne:CFK40_08275 or pdh:B9T62_09705

15. Alpha-Amylase, Amy3, Putative / 1,4-Alpha-D-Glucan Glucanohydrolase, Putative (rxn31228_c), EC 3.2.1.1
   Starch <=> Dextrin  (cytosol)
   Genes: afl:Aflv_2188

16. 2-dehydro-L-idonate:NADP+ 5-oxidoreductase (rxn15833_c), EC 1.1.1.274
   2-Dehydro-D-galactonate + NADP <=> 2,5-diketo-D-gluconate + NADPH + H+  (cytosol)
   Genes: sauo:BV401_08545 or sdp:NCTC12225_01384 or kab:B7C62_31870

17. Monocarboxylic acid amide amidohydrolase (rxn06522_c), EC 3.5.1.4
   Monocarboxylic acid amide + H2O <=> Carboxylic acid + NH3  (cytosol)
   Genes: fbt:D770_25305 or vhl:BME96_02660 or vei:Veis_0353 or lagg:B0E33_10030

18. tRNA-guanine:queuine tRNA-ribosyltransferase (rxn06485_c), EC 2.4.2.29
   Base Q + tRNA guanine <=> tRNA queuine + Guanine  (cytosol)
   Genes: psf:PSE_3210 or ocn:CUC15_11855

19. Methanol Hydrogen Peroxide Oxidoreductase (rxn31397_c), EC 1.11.1.21, 1.11.1.6, 1.11.1.7
   H2O2 + Methanol => Formaldehyde + 2 H2O  (cytosol)
   Genes: ocn:CUC15_01960 or siv:SSIL_0912 or ocn:CUC15_03210 or rsa:RSal33209_0845

20. ATP:adenylylsulfate 3'-phosphotransferase (rxn03372_c), EC 2.7.1.25
   Adenylylselenate + ATP <=> 3'-Phosphoadenylylselenate + ADP + H+  (cytosol)
   Genes: bvl:BF3285c1_0489 or nio:NITINOP_1277 or rpc:RPC_4017 or pmob:HG718_01310 or brk:CWS35_01960 or fer:FNB15_04195

21. menaquinol:O2 oxidoreductase (H+-transporting) (rxn16334_c), EC 1.10.3.12
   O2 + 2 Menaquinol <=> 2 H2O + 2 mql7  (cytosol)
   Genes: ocn:CUC15_07925 or gst:HW35_01955 or ocn:CUC15_07930 or plw:D5F53_33140

22. Fructokinase (rxn33497_c), EC 2.7.1.1, 2.7.1.4
   ATP + D-Fructose <=> ADP + H+ + D-fructose-6-phosphate  (cytosol)
   Genes: cthm:CFE_0367 or ocn:CUC15_16865

23. Malate Oxidase (rxn20161_c), EC 1.1.3.3
   O2 + L-Malate => H2O2 + Oxaloacetate  (cytosol)
   Genes: bmet:BMMGA3_01925

24. dTDPglucose 4-epimerase (rxn32605_c), EC 5.1.3.2
   dTDPglucose <=> dTDP-galactose  (cytosol)
   Genes: vig:BKP57_16750 or dds:Ddes_2202

25. UDP-glucose:ditrans,octacis-undecaprenyl-phosphate glucose phosphotransferase (rxn16485_c), EC 2.7.8.31
   (2Z,6Z,10Z,14Z,18Z,22Z,26Z,30Z,34E,38E)-3,7,11,15,19,23,27,31,35,39,43-undecamethyltetratetraconta-2,6,10,14,18,22,26,30,34,38,42-undecaen-1-yl phosphate + UDP-glucose <=> alpha-D-Glucopyranosyl-diphospho-ditrans,octacis-undecaprenol + UMP  (cytosol)
   Genes: pbor:BSF38_00473

26. 6-Phospho-Beta-D-Glucosyl-(1->4)-D-Glucose 6-Phosphoglucohydrolase (rxn15078_c), EC 3.2.1.86
   cellobiose 6-phoshate + H2O <=> beta-D-Glucose + beta-D-Glucose 6-phosphate  (cytosol)
   Genes: lao:AOX59_17045 or bthv:CQJ30_13640 or aqt:FN924_17595 or sof:NCTC11214_02786

27. CTP:tRNA cytidylyltransferase (rxn16221_c), EC 2.7.7.72
   tRNA with a 3' cytidine + CTP <=> tRNA with a 3' CC + PPi + H+  (cytosol)
   Genes: ocn:CUC15_10530 or cni:Calni_0967 or dtu:Dtur_1497

28. ATP:tRNA adenylyltransferase (rxn16223_c), EC 2.7.7.72
   tRNA with a 3' CC + ATP <=> tRNA with a 3' CCA end + PPi + H+  (cytosol)
   Genes: ocn:CUC15_10530 or cni:Calni_0967 or dtu:Dtur_1497

29. rxn03282 (rxn03282_c), EC 1.1.1.1
   5beta-Cholestane-3alpha,7alpha,26-triol + NAD <=> NADH + H+ + 3alpha,7alpha-Dihydroxy-5beta-cholestan-26-al  (cytosol)
   Genes: btk:BT9727_0165

30. 3alpha,7alpha-Dihydroxy-5beta-cholestan-26-al:NAD+ oxidoreductase (rxn33557_c), EC 1.2.1.3
   3alpha,7alpha-Dihydroxy-5beta-cholestan-26-al + H2O + NAD <=> 3alpha,7alpha-Dihydroxy-5beta-cholestanate + NADH + 2 H+  (cytosol)
   Genes: bha:BH0203 or vne:CFK40_10160

31. Acylphosphatase (rxn34191_c), EC 3.6.1.7
   H2O + 1,3-Bisphospho-D-glycerate => Phosphate + H+ + 3-Phosphoglycerate  (cytosol)
   Genes: lao:AOX59_04385

32. N-acyl-L-homoserine-lactone lactonohydrolase (rxn14399_c), EC 3.1.1.81
   N-Acyl-L-homoserine lactone + H2O <=> N-Acyl-L-homoserine + H+  (cytosol)
   Genes: pdx:Psed_6016

33. 4-Carboxy-2-oxo-3-hexenedioate delta2,delta4-2-oxo,delta3-isomerase (rxn03092_c), EC 5.3.3.10
   4-Carboxy-2-oxo-3-hexenedioate <=> 4-Carboxy-2-hydroxyhexa-2,4-dienedioate  (cytosol)
   Genes: baco:OXB_3440

34. Aconitate Hydratase, Glyoxysome (rxn35518_c), EC 4.2.1.3
   Citrate <=> Isocitrate  (cytosol)
   Genes: vir:X953_02320 or vir:X953_11395

35. Cyanoglycoside glucohydrolase (rxn32425_c), EC 3.2.1.21
   Cyanoglycoside + H2O <=> Cyanohydrin + D-Glucose  (cytosol)
   Genes: now:GBF35_11770 or noa:BKM31_32915

36. B-Galactosidase (rxn29965_c), EC 3.2.1.108, 3.2.1.23
   D-Glucose + Galactose => LACT + H2O  (cytosol)
   Genes: tsc:TSC_c19250

37. NADH:(quinone-acceptor) oxidoreductase (rxn06429_c), EC 1.6.5.2
   Vitamin K + NADH + H+ <=> Reduced Vitamin K + NAD  (cytosol)
   Genes: ocn:CUC15_01570

38. Udp Glucose Nad 6 Oxidoreductase (rxn31394_c)
   H2O + NAD + UDP-glucose => UDPglucuronate + NADH + 4 H+  (cytosol)
   Genes: bck:BCO26_0360

39. ATP:N-acetyl-D-glucosamine 1-phosphotransferase (rxn15882_c), EC 2.7.1.162
   ATP + N-Acetyl-beta-D-glucosamine <=> 2-acetamido-2-deoxy-1-O-phosphonato-alpha-D-glucopyranose + ADP + H+  (cytosol)
   Genes: smq:SinmeB_3143 or sgn:SGRA_0649

40. (S)-2-Acetolactate pyruvate-lyase (carboxylating) (rxn34626_c), EC 2.2.1.6
   Pyruvate + 2-Hydroxyethyl-ThPP <=> (2S)-2-hydroxy-2-methyl-3-oxobutanoate + TPP  (cytosol)
   Genes: vne:CFK40_18815

41. (S)-2-Aceto-2-hydroxybutanoate pyruvate-lyase (carboxylating) (rxn31792_c), EC 2.2.1.6
   2-Oxobutyrate + 2-Hydroxyethyl-ThPP <=> 2-Aceto-2-hydroxybutanoate + TPP  (cytosol)
   Genes: vne:CFK40_18815

42. 2-Acetolactate pyruvate-lyase (carboxylating) (rxn33391_c), EC 2.2.1.6
   Pyruvate + 2-Hydroxyethyl-ThPP <=> TPP + ALCTT  (cytosol)
   Genes: vne:CFK40_18815

43. Lumped Isoleucine Synthesis (rxn33937_c), EC 1.1.1.86, 4.2.1.9
   NADPH + H+ + 2-Aceto-2-hydroxybutanoate <=> H2O + NADP + 3MOP  (cytosol)

44. Plastoquinol:oxidized-plastocyanin oxidoreductase (rxn12059_c), EC 1.10.9.1
   Plastoquinol-9 + 2 Oxidized plastocyanin <=> Plastoquinone A + 2 Reduced plastocyanin + 2 H+  (cytosol)
   Genes: pph:Ppha_0466

45. Plastoquinol:oxidized-plastocyanin oxidoreductase (rxn11995_c), EC 1.10.9.1
   Plastoquinol-1 + 2 Oxidized plastocyanin <=> Plastoquinone-1 + 2 H+ + 2 Reduced plastocyanin  (cytosol)
   Genes: pph:Ppha_0466

46. 4-(phosphonooxy)threonine:NAD oxidoreductase (rxn11663_c), EC 1.1.1.262
   NAD + 4-(Phosphonooxy)-threonine => NADH + CO2 + 3-Amino-2-oxopropyl phosphate  (cytosol)
   Genes: rhj:HZY79_12550 or sno:Snov_1604 or axn:AX27061_1726

47. R05659 (rxn15544_c)
   2-Inosose => D-2,3-Diketo 4-deoxy-epi-inositol + H2O  (cytosol)
   Genes: caa:Caka_0962

48. Atp:L-Selenomethione S-Adenosyltransferase (rxn03264_c), EC 2.5.1.6
   H2O + ATP + Selenomethionine <=> Se-Adenosylselenomethionine + Phosphate + PPi + H+  (cytosol)
   Genes: vne:CFK40_07815 or kur:ASO14_1604

49. (5-L-Glutamyl)-Peptide:Se-Methylselenocysteine 5-Glutamyltransferase (rxn06817_c), EC 2.3.2.2
   Se-Methylselenocysteine + (5-L-Glutamyl)-peptide <=> 5-L-Glutamyl-Se-methylselenocysteine + Peptide  (cytosol)
   Genes: hpaz:K756_11830 or vil:CFK37_08285

50. gamma-glutamyltranspeptidase family protein (rxn31675_c), EC 2.3.2.2
   Leukotriene C4 + H2O <=> LTD4 + 2-Aminoglutaric acid  (cytosol)
   Genes: hpaz:K756_11830 or vil:CFK37_08285

51. Gamma Glutamyl Beta Aminopropiononitrile Amidohydrolase (rxn31443_c)
   2-Aminoglutaric acid + H+ + L-3-Cyanoalanine => gamma-Glutamyl-3-aminopropiononitrile + H2O + CO2  (cytosol)
   Genes: hpaz:K756_11830 or vil:CFK37_08285

52. ferreirin:NADP+ oxidoreductase (rxn04418_c), EC 1.3.1.45
   Dehydroferreirin + NADPH + 2 H+ <=> Ferreirin + NADP  (cytosol)
   Genes: noi:FCL41_01510

53. Cellobiose 2-epimerase (rxn15206_c), EC 5.1.3.11
   beta-Cellobiose <=> D-Glucosyl-D-mannose  (cytosol)
   Genes: hals:D7D81_09485

54. Dihydrolipoyllysine-Residue (2-Methylpropanoyl)Transferase, Isovaleryl-Coa Forming (rxn35539_c), EC 2.3.1.168
   S-(3-Methylbutanoyl)-dihydrolipoamide + CoA <=> Dihydrolipoamide + Isovaleryl-CoA  (cytosol)
   Genes: vil:CFK37_14410

55. Dihydrolipoamide Dehydrogenase (rxn38078_c), EC 1.8.1.4
   NAD + Dihydrolipoamide <=> NADH + H+ + Lipoamide  (cytosol)
   Genes: bkw:BkAM31D_07550 or ocn:CUC15_08495 or vne:CFK40_10010 or grc:GI584_10235 or vne:CFK40_04835

56. PYRUVATEDECARB-RXN (rxn38276_c), EC 1.2.4.1
   Lipoamide + Pyruvate + H+ => S-Acetyldihydrolipoamide + CO2  (cytosol)
   Genes: vhl:BME96_11480 or spsy:AZE41_14020 or beo:BEH_00950 or vir:X953_12665 or lhf:JCM16775_0836 or lgo:JCM16774_1758

57. 3-Methyl-2-Oxobutanoate:Lipoamide Oxidoreductase(Decarboxylating And Acceptor-2-Methylpropanoylating) (rxn30541_c), EC 1.2.4.4
   H+ + 3-Methyl-2-oxobutanoate + Lipoamide => S-(2-Methylpropionyl)-dihydrolipoamide + CO2  (cytosol)
   Genes: sta:STHERM_c19760 or vir:X953_10440 or vhl:BME96_09310

58. 2-oxoisovalerate dehydrogenase, putative / 3-methyl-2-oxobutanoate dehydrogenase, putative / branched-chain alpha-keto acid dehydrogenase E1 alpha subunit, putative (rxn31250_c), EC 1.2.4.4
   2-Oxo-3-methylvalerate + H+ + Lipoamide <=> S-(2-Methylbutanoyl)-dihydrolipoamide + CO2  (cytosol)
   Genes: sta:STHERM_c19760 or vir:X953_10440 or vhl:BME96_09310

59. Dihydrolipoyllysine-Residue (2-Methylpropanoyl)Transferase, 2-Methylbutanoyl-Coa Forming (rxn35537_c), EC 2.3.1.168
   CoA + S-(2-Methylbutanoyl)-dihydrolipoamide <=> 2-Methylbutyryl-CoA + Dihydrolipoamide  (cytosol)
   Genes: vil:CFK37_14410

60. R05617_c (rxn31476_c)
   14 Farnesylfarnesylgeraniol + 37 1-4-Dihydroxy-2-naphthoate <=> 27 CO2 + 14 PPi + 135 H+ + 47 2dmmq7  (cytosol)
   Genes: vne:CFK40_07715

61. precorrin-6Y C5,15-methyltransferase (decarboxylating) (rxn04051_c), EC 2.1.1.132
   Cobalt-precorrin 6B + 2 S-Adenosyl-L-methionine <=> Cobalt-precorrin 8 + CO2 + 2 S-Adenosyl-homocysteine + H+  (cytosol)
   Genes: mfe:Mefer_0878

62. 1.3.1.10-RXN (rxn37889_c), EC 1.3.1.104, 1.3.1.39
   Acyl-[acyl-carrier protein] + NADP <=> trans-2,3-Dehydroacyl-[acyl-carrier protein] + NADPH + H+  (cytosol)
   Genes: vhl:BME96_01145

63. Se-Adenosylselenohomocysteine hydrolase (rxn03378_c), EC 3.3.1.1
   Se-Adenosylselenohomocysteine + H2O <=> Selenohomocysteine + Adenosine  (cytosol)
   Genes: noh:G5V57_32120

64. L-Serine hydro-lyase (adding homocysteine) (rxn03380_c), EC 4.2.1.22
   L-Serine + Selenohomocysteine <=> H2O + Selenocystathionine  (cytosol)
   Genes: ade:Adeh_3706

65. rxn03431 (rxn03431_c), EC 1.1.2.8
   NA 1986 + Pyrroloquinoline-quinone => PQQH2 + 2-Propyn-1-al  (cytosol)
   Genes: metg:HT051_13770

66. 2-Propyn-1-al:NAD+ oxidoreductase (rxn32956_c), EC 1.2.1.3
   2-Propyn-1-al + H2O + NAD <=> Propynoate + NADH + 2 H+  (cytosol)
   Genes: bha:BH0203 or vne:CFK40_10160

67. Melibiose Galactohydrolase (Glc-A) (rxn34775_c)
   H2O + Melibiose <=> Galactose + ALPHA-D-GLUCOSE  (cytosol)
   Genes: kau:B6264_26150

68. Fatty acid oxidation (octadecanoate) (rxn10106_c)
   8 NADH + PPi + AMP + 9 Acetyl-CoA + 9 H+ + 8 FADH2 => ocdca + 8 H2O + ATP + 8 NAD + 9 CoA + 8 FAD  (cytosol)

69. Phospholipase A2 (phosphatidate, n-C18:0) (periplasm) (rxn09149_c), EC 3.1.1.4
   1,2-dioctadecanoyl-sn-glycerol 3-phosphate + H2O <=> 1-octadecanoyl-sn-glycerol 3-phosphate + 2 H+ + ocdca  (cytosol)

70. Lysophospholipase L1 (2-acylglycerophosphotidate, n-C18:0) (periplasm) (rxn08801_c), EC 3.1.1.5
   H2O + 1-octadecanoyl-sn-glycerol 3-phosphate <=> H+ + Glycerol-3-phosphate + ocdca  (cytosol)

71. glycerol-3-phosphate acyltransferase (C14:0) (rxn08547_c), EC 2.3.1.15
   Glycerol-3-phosphate + Myristoyl-ACP <=> 1-tetradecanoyl-sn-glycerol 3-phosphate + ACP  (cytosol)

72. 1-tetradecanoyl-sn-glycerol 3-phosphate O-acyltransferase (n-C14:0) (rxn08084_c), EC 2.3.1.51
   1-tetradecanoyl-sn-glycerol 3-phosphate + H+ + Myristoyl-ACP <=> 1,2-ditetradecanoyl-sn-glycerol 3-phosphate + ACP  (cytosol)

73. CDP-Diacylglycerol pyrophostatase (n-C14:0) (rxn08200_c), EC 3.6.1.26
   CDP-1,2-ditetradecanoylglycerol + H2O <=> 1,2-ditetradecanoyl-sn-glycerol 3-phosphate + CMP + H+  (cytosol)

74. diacylglycerol kinase (n-C14:0) (rxn08295_c), EC 2.7.1.107
   ATP + 1,2-Diacyl-sn-glycerol ditetradecanoyl <=> ADP + 1,2-ditetradecanoyl-sn-glycerol 3-phosphate  (cytosol)

75. Lysophospholipase L2 (2-acylglycerophosphotidate, n-C16:0) (rxn08820_c), EC 3.1.1.5
   2-hexadecanoyl-sn-glycerol 3-phosphate + H2O <=> 2 H+ + Glycerol-3-phosphate + Palmitate  (cytosol)

76. Phosphatidylglycerol synthase (n-C14:0) (rxn09109_c), EC 2.7.8.5
   Glycerol-3-phosphate + CDP-1,2-ditetradecanoylglycerol <=> CMP + Phosphatidylglycerophosphate ditetradecanoyl  (cytosol)

77. Lipid composition (lipid_rxn)
   0.005 Phosphatidylglycerophosphate ditetradecanoyl + 0.005 Phosphatidylglycerophosphate dihexadecanoyl + 0.005 Diglucosyl-1,2 dipalmitoylglycerol + 0.005 Monoglucosyl-1,2 dipalmitoylglycerol + 0.005 Phosphatidylglycerol dioctadecanoyl + 0.005 Diglucosyl-1,2 dimyristoylglycerol + 0.005 Monoglucosyl-1,2 dimyristoylglycerol => Lipid  (cytosol)

78. Phosphatidylglycerol synthase (n-C16:0) (rxn09111_c), EC 2.7.8.5
   Glycerol-3-phosphate + CDP-1,2-dihexadecanoylglycerol <=> CMP + Phosphatidylglycerophosphate dihexadecanoyl  (cytosol)

79. Phospholipase A1 (phosphatidate, n-C16:0) (periplasm) (rxn09126_c), EC 3.1.1.32
   H2O + 1,2-dihexadecanoyl-sn-glycerol 3-phosphate <=> H+ + Palmitate + 2-hexadecanoyl-sn-glycerol 3-phosphate  (cytosol)

80. myristoyl-UDP-glucosyltransferase (monoglucosyl) (rxn10281_c)
   1,2-Diacyl-sn-glycerol ditetradecanoyl + UDP-glucose <=> Monoglucosyl-1,2 dimyristoylglycerol + UDP  (cytosol)

81. myristoyl-UDP-glucosyltransferase (diglucosyl) (rxn10272_c)
   UDP-glucose + Monoglucosyl-1,2 dimyristoylglycerol <=> Diglucosyl-1,2 dimyristoylglycerol + UDP  (cytosol)

82. Cofactor Pool (cofactor_rxn)
   0.005 Mn2+ + 0.005 Na+ + 0.005 Ca2+ + 0.005 K+ + 0.005 BIOT + 0.005 PAN + 0.005 Pyridoxol + 0.005 Folate + 0.005 Nicotinamide + 0.005 ABEE + 0.005 Riboflavin + 0.005 Thiamin + 0.005 Co2+ + 0.005 Mg + 0.005 Fe2+ + 0.005 Cl- + 0.005 Acetyl-CoA + 0.0005 CoA + 0.0005 FAD + 0.005 NAD + 0.005 NADH + 0.005 NADP + 0.005 NADPH + 0.005 ATP + 0.005 ADP + 0.5 Phosphate + 0.005 PPi + 0.005 GTP + 0.005 GDP => Cofactor Pool  (cytosol)

83. diacylglycerol kinase (n-C16:0) (rxn34879_c), EC 2.7.1.107
   1,2-Diacyl-sn-glycerol dihexadecanoyl + ATP <=> 1,2-dihexadecanoyl-sn-glycerol 3-phosphate + ADP  (cytosol)

84. CDP-Diacylglycerol pyrophostatase (n-C16:0) (rxn08202_c), EC 3.6.1.26
   CDP-1,2-dihexadecanoylglycerol + H2O <=> CMP + H+ + 1,2-dihexadecanoyl-sn-glycerol 3-phosphate  (cytosol)

85. Hydrogen selenide:NADP+ oxidoreductase (rxn06418_c), EC 1.8.1.2
   3 H2O + 3 NADPH + Selenide <=> 3 NADP + 10 H+ + Selenite  (cytosol)

86. mevalonate kinase (utp) (rxn09614_c)
   UTP + Mevalonic acid <=> UDP + H+ + 5-phosphomevalonate  (cytosol)

87. Peptidoglycan synthesis (peptidoglycan_rxn)
   Undecaprenyl-diphospho-N-acetylmuramoyl-(N-acetylglucosamine)-L-alanyl-gamma-D-glutamyl-L-lysyl-D-alanyl-D-alanine + Undecaprenyl-diphospho-N-acetylmuramoyl--N-acetylglucosamine-L-ala-D-glu-meso-2-6-diaminopimeloyl-D-ala-D-ala + 4 ATP + H2O => generic peptidoglycan (mass) + Bactoprenyl diphosphate + 0.5 D-Alanine + 4 ADP + 4 Phosphate  (cytosol)

88. Gram positive cell wall biosynthesis (GmPos_cellwall)
   0.05 Teichoic acid + 1.5 generic peptidoglycan (mass) => Cell Wall polymer  (cytosol)

89. DNA replication (dna_rxn)
   dATP + 0.5 dCTP + TTP + 0.5 dGTP + 4 ATP + H2O => DNA replication + 4 ADP + 4 Phosphate + PPi  (cytosol)

90. RNA transcription (rna_rxn)
   0.5 CTP + 0.5 UTP + 2 ATP + 0.5 GTP + H2O => RNA transcription + 2 ADP + 2 Phosphate + PPi  (cytosol)

91. Nicotinate Nucleotide Pyrophosphate Phosphoribosyltransferase Carboxylating (rxn31437_c)
   H+ + 5 PRPP + 3 Quinolinate => 6 PPi + 13 CO + 3 Nicotinate ribonucleotide  (cytosol)

92. Teichoic acid biosynthesis (teichoicacid_rxn)
   N-Acetyl-beta-D-mannosaminyl-1,4-N-acetyl-D- glucosaminyldiphosphoundecaprenol + CDPglycerol => CMP + Teichoic acid  (cytosol)

93. Fatty acid oxidation (n-C16:0) (rxn10104_c)
   7 NADH + PPi + AMP + 8 Acetyl-CoA + 8 H+ + 7 FADH2 => 7 H2O + ATP + 7 NAD + 8 CoA + 7 FAD + Palmitate  (cytosol)

94. Hydrogen sulfide oxidation (rxn08688_c)
   2 O2 + H2S => Sulfate + H+  (cytosol)

95. Sodium Pump (rxn18910_c), EC 3.6.3.9, 7.2.2.l
   H2O [extracellular] + ATP [cytosol] + 2 K+ [extracellular] + 3 Na+ [extracellular] <=> ADP [cytosol] + Phosphate [cytosol] + H+ [cytosol] + 2 K+ [cytosol] + 3 Na+ [cytosol]

96. palmitoyl-UDP-glucosyltransferase (monoglucosyl) (rxn10280_c)
   UDP-glucose + 1,2-Diacyl-sn-glycerol dihexadecanoyl <=> UDP + Monoglucosyl-1,2 dipalmitoylglycerol  (cytosol)

97. palmitoyl-UDP-glucosyltransferase (diglucosyl) (rxn10271_c)
   UDP-glucose + Monoglucosyl-1,2 dipalmitoylglycerol <=> UDP + Diglucosyl-1,2 dipalmitoylglycerol  (cytosol)

98. rxn41598_c, EC 1.18.6.2
   40 H2O + 40 ATP + N2 + 12 Reduced-ferredoxins <=> 40 ADP + 40 Phosphate + 2 NH3 + 26 H+ + 3 H2 + 12 Oxidized-ferredoxins  (cytosol)

99. hydrogen:NAD+, ferredoxin oxidoreductase (rxn16350_c), EC 1.12.1.4
   NAD + 2 Oxidizedferredoxin + 2 H2 <=> NADH + 3 H+ + 2 Reducedferredoxin  (cytosol)

100. E 4 Hydroxy 3 Methylbut 2 En 1 Yl Diphosphate Oxidized Ferredoxin Oxidoreductase Hydrating (rxn31548_c)
   10 H+ + 5 2-C-methyl-D-erythritol2-4-cyclodiphosphate + 2 Reducedferredoxin <=> 5 H2O + 5 1-Hydroxy-2-methyl-2-butenyl 4-diphosphate + 2 Oxidizedferredoxin  (cytosol)

101. rxn40643_c, EC 1.14.14.47
   4 O2 + 2 L-Arginine + 4 H+ + 3 Reduced-flavodoxins <=> 4 H2O + 2 Citrulline + 2 NO + 3 Oxidized-flavodoxins  (cytosol)

102. Nitric Oxide,Nad(P)H:Oxygen Oxidoreductase (rxn20769_c), EC 1.14.12.17
   2 O2 + 2 NO + NADH-P-OR-NOP <=> H+ + 2 Nitrate + NAD(P)+  (cytosol)

103. biotin carboxylase (rxn34708_c), EC 6.3.4.14
   H2CO3 + ATP + Holo-[carboxylase] <=> Carboxybiotin-carboxyl-carrier protein + ADP + Phosphate + H+  (cytosol)
   Genes: sth:STH1191 or vhl:BME96_09210 or vne:CFK40_11550

104. Acetyl-Coa Carboxylase (Biotin-Dependent) (rxn34705_c), EC 6.4.1.2
   Acetyl-CoA + Carboxybiotin-carboxyl-carrier protein <=> Malonyl-CoA + Holo-[carboxylase]  (cytosol)
   Genes: vil:CFK37_12925 or vir:X953_08700

105. cardiolipin hydrolase (periplasm, n-C18:0) (rxn08224_c)
   cardiolipin tetraoctadecanoyl + H2O <=> Phosphatidylglycerol dioctadecanoyl + 1,2-dioctadecanoyl-sn-glycerol 3-phosphate  (cytosol)

106. cardiolipin synthase (periplasmic, n-C18:0) (rxn08231_c)
   2 Phosphatidylglycerol dioctadecanoyl <=> Glycerol + cardiolipin tetraoctadecanoyl  (cytosol)